Pathway: Nitrogen cycle - Acinetobacter venetianus
KEGG pathway avz01310
Organism: Acinetobacter venetianus (Prokaryotes > Bacteria > other Gammaproteobacteria > Acinetobacter)
Projected from a reference pathway through KEGG orthologs, so not all of it need apply to this organism.
Only part of this genome's gene assignments is listed here.
Class: Pathway map

## Reactions
Nitrite => Ammonia. Ammonia + 3 NAD+ + 2 H2O <=> Nitrite + 3 NADH + 3 H+ (R00787, EC 1.7.1.15, 1.7.1.4). Catalysed by nitrite reductase (NADH) large subunit: nirB (HWI77_07425); nitrite reductase [NAD(P)H] large subunit: nirD (HWI77_07430).
